Path2Models BMID000000140235: Pyrimidine metabolism
Organism: Bdellovibrio bacteriovorus (strain ATCC 15356 / DSM 50701 / NCIB 9529 / HD100)
63 reactions and 43 genes.
The model assigns no subsystems; reactions are grouped by the KEGG pathway of their KEGG reaction, so a group may be only a fragment of its pathway. Arrows are two-way because the pipeline did not curate directions.

1. ATP:UMP phosphotransferase, EC 2.7.4.14, 2.7.4.22, 2.7.4.25, 2.7.4.4
   UDP + ADP <=> ATP + UMP(2-)  (intracellular)
   Genes: pyrH or cmk

2. UMP:diphosphate phospho-alpha-D-ribosyltransferase, EC 2.4.2.9
   uracil + 5-phosphoribosyl diphosphate <=> diphosphate(3-) + UMP(2-)  (intracellular)
   Genes: upp

3. Orotidine-5'-phosphate:diphosphate phospho-alpha-D-ribosyl-transferase, EC 2.4.2.10
   orotate + 5-phosphoribosyl diphosphate <=> diphosphate(3-) + orotidine 5'-phosphate(3-)  (intracellular)
   Genes: pyrE

4. orotidine-5'-phosphate carboxy-lyase (UMP-forming), EC 4.1.1.23
   H(+) + orotidine 5'-phosphate(3-) <=> CO(2) + UMP(2-)  (intracellular)
   Genes: pyrF

5. ATP:uridine 5'-phosphotransferase, EC 2.7.1.48
   H(+) + ADP + UMP(2-) <=> uridine + ATP  (intracellular)
   Genes: udk or udk

6. UTP:uridine 5'-phosphotransferase, EC 2.7.1.48
   2 H(+) + UDP + UMP(2-) <=> UTP (3-) + uridine  (intracellular)
   Genes: udk or udk

7. GTP:uridine 5'-phosphotransferase, EC 2.7.1.48
   H(+) + uridine + GTP <=> H(+) + GDP(2-) + UMP(2-)  (intracellular)
   Genes: udk or udk

8. GTP:cytidine 5'-phosphotransferase, EC 2.7.1.-, 2.7.1.48
   H(+) + cytidine + GTP <=> H(+) + GDP(2-) + CMP  (intracellular)
   Genes: udk or udk

9. ITP:uridine 5'-phosphotransferase, EC 2.7.1.48
   2 H(+) + UMP(2-) + IDP <=> uridine + ITP(3-)  (intracellular)
   Genes: udk or udk

10. ITP:cytidine 5'-phosphotransferase, EC 2.7.1.48
   2 H(+) + CMP + IDP <=> cytidine + ITP(3-)  (intracellular)
   Genes: udk or udk

11. ATP:cytidine 5'-phosphotransferase, EC 2.7.1.-, 2.7.1.48, 2.7.1.76
   H(+) + CMP + ADP <=> ATP + cytidine  (intracellular)
   Genes: udk or udk

12. UTP:cytidine 5'-phosphotransferase, EC 2.7.1.48
   2 H(+) + UDP + CMP <=> UTP (3-) + cytidine  (intracellular)
   Genes: udk or udk

13. dATP:cytidine 5'-phosphotransferase, EC 2.7.1.48
   H(+) + CMP + dADP <=> dATP + cytidine  (intracellular)
   Genes: udk or udk

14. dGTP:cytidine 5'-phosphotransferase, EC 2.7.1.48
   2 H(+) + CMP + dGDP <=> cytidine + dGTP(3-)  (intracellular)
   Genes: udk or udk

15. dTTP:cytidine 5'-phosphotransferase, EC 2.7.1.48
   2 H(+) + dTDP + CMP <=> cytidine + dTTP(3-)  (intracellular)
   Genes: udk or udk

16. dCTP:cytidine 5'-phosphotransferase, EC 2.7.1.48
   2 H(+) + CMP + dCDP <=> cytidine + dCTP(3-)  (intracellular)
   Genes: udk or udk

17. dUTP:cytidine 5'-phosphotransferase, EC 2.7.1.48
   2 H(+) + CMP + dUDP <=> cytidine + dUTP(3-)  (intracellular)
   Genes: udk or udk

18. Cytidine aminohydrolase, EC 3.5.4.5
   H(+) + H2O + cytidine <=> NH4(+) + uridine  (intracellular)
   Genes: BD_RS11200

19. CTP aminohydrolase, EC 3.5.4.13
   H(+) + H2O + CTP(3-) <=> UTP (3-) + NH4(+)  (intracellular)
   Genes: dcd

20. UTP:ammonia ligase (ADP-forming), EC 6.3.4.2
   2 H(+) + CTP(3-) + ADP + phosphate <=> UTP (3-) + NH4(+) + ATP  (intracellular)
   Genes: BD_RS03690

21. dCTP aminohydrolase, EC 3.5.4.13, 3.5.4.14
   H(+) + H2O + dCTP(3-) <=> NH4(+) + dUTP(3-)  (intracellular)
   Genes: dcd

22. dUTP:uridine 5'-phosphotransferase, EC 2.7.1.48
   2 H(+) + dUDP + UMP(2-) <=> uridine + dUTP(3-)  (intracellular)
   Genes: udk or udk

23. 2'-Deoxyuridine 5'-triphosphate:oxydized-thioredoxin 2'-oxidoreductase, EC 1.17.4.2
   thioredoxin disulfide + H2O + dUTP(3-) <=> UTP (3-) + thioredoxin  (intracellular)
   Genes: nrdD

24. 2'-Deoxyuridine 5'-diphosphate:oxidized-thioredoxin 2'-oxidoreductase, EC 1.17.4.1
   thioredoxin + UDP <=> thioredoxin disulfide + H2O + dUDP  (intracellular)
   Genes: BD_RS05450 or BD_RS09035 or BD_RS09040

25. ATP:dUDP phosphotransferase, EC 2.7.4.6
   H(+) + ATP + dUDP <=> dUTP(3-) + ADP  (intracellular)
   Genes: ndk

26. dUTP nucleotidohydrolase, EC 3.6.1.19, 3.6.1.23
   H2O + dUTP(3-) <=> H(+) + diphosphate(3-) + dUMP  (intracellular)
   Genes: dut or rdgB

27. ATP:dUMP phosphotransferase, EC 2.7.4.14, 2.7.4.22, 2.7.4.25, 2.7.4.4, 2.7.4.9, 2.7.4.-
   dUDP + ADP <=> dUMP + ATP  (intracellular)
   Genes: tmk

28. ATP:deoxyuridine 5'-phosphotransferase, EC 2.7.1.21, 2.7.1.76
   H(+) + dUMP + ADP <=> ATP + 2'-deoxyuridine  (intracellular)
   Genes: BD_RS15650

29. Deoxycytidine aminohydrolase, EC 3.5.4.14, 3.5.4.5
   H(+) + H2O + 2'-deoxycytidine <=> NH4(+) + 2'-deoxyuridine  (intracellular)
   Genes: BD_RS11200

30. deoxyuridine:orthophosphate 2-deoxy-D-ribosyltransferase, EC 2.4.2.1, 2.4.2.2, 2.4.2.23, 2.4.2.4
   2'-deoxyuridine + phosphate <=> uracil + 2-deoxy-alpha-D-ribose 1-phosphate(2-)  (intracellular)
   Genes: BD_RS17650

31. 5,10-Methylenetetrahydrofolate:dUMP C-methyltransferase, EC 2.1.1.45
   (6R)-5,10-methylenetetrahydrofolate + dUMP <=> dTMP + dihydrofolate(2-)  (intracellular)
   Genes: BD_RS14790

32. ATP:dTMP phosphotransferase, EC 2.7.4.12, 2.7.4.9
   dTDP + ADP <=> dTMP + ATP  (intracellular)
   Genes: tmk

33. ATP:thymidine 5'-phosphotransferase, EC 2.7.1.21
   H(+) + dTMP + ADP <=> ATP + thymidine  (intracellular)
   Genes: BD_RS15650

34. UTP:RNA uridylyltransferase, EC 2.7.7.48, 2.7.7.52, 2.7.7.6
   diphosphate(3-) + A 3'-phosphopolynucleotide <=> UTP (3-) + A 3'-phosphopolynucleotide  (intracellular)
   Genes: rpoZ or BD_RS13505 or rpoC or rpoB

35. polyribonucleotide:phosphate uridylyltransferase, EC 2.7.7.8
   UDP + A 3'-phosphopolynucleotide <=> A 3'-phosphopolynucleotide + phosphate  (intracellular)
   Genes: pnp

36. CTP:RNA cytidylyltransferase (DNA-directed), EC 2.7.7.48, 2.7.7.6
   A 3'-phosphopolynucleotide + CTP(3-) <=> diphosphate(3-) + A 3'-phosphopolynucleotide  (intracellular)
   Genes: rpoZ or BD_RS13505 or rpoC or rpoB

37. polyribonucleotide:phosphate cytidylyltransferase, EC 2.7.7.8
   CDP + A 3'-phosphopolynucleotide <=> A 3'-phosphopolynucleotide + phosphate  (intracellular)
   Genes: pnp

38. Deoxycytidine triphosphate:DNA deoxynucleotidyltransferase (DNA-directed), EC 2.7.7.7
   diphosphate(3-) + DNA <=> dCTP(3-) + DNA  (intracellular)
   Genes: dnaN or BD_RS01175 or BD_RS01765 or polA or BD_RS04790 or holA or dnaE or BD_RS09780 or BD_RS14885 or dnaX or BD_RS17545

39. dCTP:uridine 5'-phosphotransferase, EC 2.7.1.48
   2 H(+) + dCDP + UMP(2-) <=> uridine + dCTP(3-)  (intracellular)
   Genes: udk or udk

40. 2'-Deoxyuridine 5'-triphosphate:oxydized-thioredoxin 2'-oxidoreductase, EC 1.17.4.2
   thioredoxin + CTP(3-) <=> thioredoxin disulfide + H2O + dCTP(3-)  (intracellular)
   Genes: nrdD

41. ATP:dCDP phosphotransferase, EC 2.7.4.6
   H(+) + ATP + dCDP <=> dCTP(3-) + ADP  (intracellular)
   Genes: ndk

42. NADPH:oxidized-thioredoxin oxidoreductase, EC 1.6.4.5, 1.8.1.9
   H(+) + thioredoxin disulfide + NADPH <=> thioredoxin + NADP(+)  (intracellular)
   Genes: trxB

43. 2'-Deoxycytidine diphosphate:oxidized-thioredoxin 2'-oxidoreductase, EC 1.17.4.1
   thioredoxin + CDP <=> thioredoxin disulfide + H2O + dCDP  (intracellular)
   Genes: BD_RS05450 or BD_RS09035 or BD_RS09040

44. ATP:dCMP phosphotransferase, EC 2.7.4.14, 2.7.4.25, 2.7.4.-
   dCDP + ADP <=> dCMP(2-) + ATP  (intracellular)
   Genes: cmk

45. dCDP nucleotidohydrolase, EC 3.6.1.12, 3.6.1.15, 3.6.1.19, 3.6.1.6, 3.6.1.9
   H2O + dCDP <=> H(+) + dCMP(2-) + phosphate  (intracellular)
   Genes: cmk

46. dATP:uridine 5'-phosphotransferase, EC 2.7.1.48
   H(+) + dADP + UMP(2-) <=> dATP + uridine  (intracellular)
   Genes: udk or udk

47. dGTP:uridine 5'-phosphotransferase, EC 2.7.1.48
   2 H(+) + dGDP + UMP(2-) <=> uridine + dGTP(3-)  (intracellular)
   Genes: udk or udk

48. dTTP:uridine 5'-phosphotransferase, EC 2.7.1.48
   2 H(+) + dTDP + UMP(2-) <=> uridine + dTTP(3-)  (intracellular)
   Genes: udk or udk

49. deoxythymidine triphosphate:DNA deoxynucleotidyltransferase (DNA-directed), EC 2.7.7.7
   diphosphate(3-) + DNA <=> dTTP(3-) + DNA  (intracellular)
   Genes: dnaN or BD_RS01175 or BD_RS01765 or polA or BD_RS04790 or holA or dnaE or BD_RS09780 or BD_RS14885 or dnaX or BD_RS17545

50. ATP:dTDP phosphotransferase, EC 2.7.4.6
   H(+) + dTDP + ATP <=> dTTP(3-) + ADP  (intracellular)
   Genes: ndk

51. Uridine triphosphate pyrophosphohydrolase, EC 3.1.3.31, 3.1.4.1, 3.6.1.19, 3.6.1.23, 3.6.1.8, 3.6.1.9
   H(+) + diphosphate(3-) + UMP(2-) <=> UTP (3-) + H2O  (intracellular)
   Genes: rdgB

52. ATP:UDP phosphotransferase, EC 2.7.4.6
   H(+) + UDP + ATP <=> UTP (3-) + ADP  (intracellular)
   Genes: ndk

53. UTP:L-glutamine amido-ligase (ADP-forming), EC 6.3.4.2
   2 H(+) + CTP(3-) + ADP + L-glutamate + phosphate <=> UTP (3-) + H2O + ATP + L-glutamine zwitterion  (intracellular)
   Genes: BD_RS03690

54. hydrogen-carbonate:L-glutamine amido-ligase (ADP-forming, carbamate-phosphorylating), EC 6.3.5.5
   H2O + 2 ATP + L-glutamine zwitterion + bicarbonate <=> 2 H(+) + carbamoyl phosphate(2-) + 2 ADP + L-glutamate + phosphate  (intracellular)
   Genes: carA or carB

55. carbamoyl-phosphate:L-aspartate carbamoyltransferase, EC 2.1.3.2
   H(+) + N-carbamoyl-L-aspartate(2-) + phosphate <=> carbamoyl phosphate(2-) + L-aspartate(1-)  (intracellular)
   Genes: BD_RS03910

56. Cytidine:orthophosphate alpha-D-ribosyltransferase, EC 2.4.2.2
   cytidine + phosphate <=> alpha-D-ribose 1-phosphate(2-) + cytosine  (intracellular)
   Genes: BD_RS17645

57. Cytidine ribohydrolase, EC 3.2.2.1, 3.2.2.3, 3.2.2.8
   H2O + cytidine <=> beta-D-ribose + cytosine  (intracellular)
   Genes: BD_RS17645

58. (S)-dihydroorotate:fumarate oxidoreductase, EC 1.3.98.1
   orotate + succinate(2-) <=> (S)-dihydroorotate + fumarate(2-)  (intracellular)
   Genes: BD_RS03285

59. (S)-dihydroorotate amidohydrolase, EC 3.5.2.3
   H2O + (S)-dihydroorotate <=> H(+) + N-carbamoyl-L-aspartate(2-)  (intracellular)
   Genes: BD_RS12290

60. (S)-dihydroorotate:quinone oxidoreductase, EC 1.3.5.2
   orotate + a quinol <=> a quinone + (S)-dihydroorotate  (intracellular)
   Genes: BD_RS03285

61. (S)-dihydroorotate:NAD+ oxidoreductase, EC 1.3.1.14, 1.3.3.2, 1.3.99.11
   H(+) + NADH(2-) + orotate <=> (S)-dihydroorotate + NAD(+)  (intracellular)
   Genes: BD_RS03285

62. ATP:CDP phosphotransferase, EC 2.7.4.3, 2.7.4.6
   H(+) + CDP + ATP <=> CTP(3-) + ADP  (intracellular)
   Genes: ndk

63. ATP:CMP phosphotransferase, EC 2.7.4.14, 2.7.4.25, 2.7.4.3
   CDP + ADP <=> ATP + CMP  (intracellular)
   Genes: cmk